# Metabolic pathways - Baudoinia panamericana (part 3 of 9)
KEGG pathway bcom01100
Organism: Baudoinia panamericana (Eukaryotes > Fungi > Ascomycetes > Dothideomycetes)
Derived from the reference map by orthology, which does not show that the pathway is active here.
Only part of this genome's gene assignments is listed here.

[Biotin biosynthesis, pimeloyl-ACP/CoA => biotin (module M00123, complete in this genome)]
(1) Pimeloyl-[acyl-carrier protein] <=> 8-Amino-7-oxononanoate. Pimeloyl-[acyl-carrier protein] + L-Alanine <=> 8-Amino-7-oxononanoate + Acyl-carrier protein + CO2 (R10124, EC 2.3.1.47). Catalysed by 8-amino-7-oxononanoate synthase: BAUCODRAFT_119210.
(2) New starting compound: Pimeloyl-CoA <=> 8-Amino-7-oxononanoate. Pimeloyl-CoA + L-Alanine <=> 8-Amino-7-oxononanoate + CoA + CO2 (R03210, EC 2.3.1.47). Catalysed by 8-amino-7-oxononanoate synthase: BAUCODRAFT_119210.
(3) 8-Amino-7-oxononanoate <=> 7,8-Diaminononanoate. S-Adenosyl-L-methionine + 8-Amino-7-oxononanoate <=> S-Adenosyl-4-methylthio-2-oxobutanoate + 7,8-Diaminononanoate (R03231, EC 2.6.1.62). Catalysed by bifunctional dethiobiotin synthetase / spermidine---8-amino-7-oxononanoate transaminase: BAUCODRAFT_343702.
(4) 7,8-Diaminononanoate <=> Dethiobiotin. ATP + 7,8-Diaminononanoate + CO2 <=> ADP + Orthophosphate + Dethiobiotin (R03182, EC 6.3.3.3). Catalysed by bifunctional dethiobiotin synthetase / spermidine---8-amino-7-oxononanoate transaminase: BAUCODRAFT_343702.
(5) Dethiobiotin <=> Biotin. Dethiobiotin + Sulfur donor + 2 S-Adenosyl-L-methionine + 2 e- + 2 H+ <=> Biotin + 2 L-Methionine + 2 5'-Deoxyadenosine (R01078, EC 2.8.1.6). Catalysed by biotin synthase: BAUCODRAFT_60814.

[Sphingosine biosynthesis (module M00099, complete in this genome)]
(1) Palmitoyl-CoA <=> 3-Dehydrosphinganine. Palmitoyl-CoA + L-Serine <=> 3-Dehydrosphinganine + CoA + CO2 (R01281, EC 2.3.1.50). Catalysed by serine palmitoyltransferase: BAUCODRAFT_62607, BAUCODRAFT_66436.
(2) 3-Dehydrosphinganine <=> Sphinganine. Sphinganine + NADP+ <=> 3-Dehydrosphinganine + NADPH + H+ (R02978, EC 1.1.1.102). Catalysed by 3-dehydrosphinganine reductase: BAUCODRAFT_144782.
(3) Sphinganine <=> Dihydroceramide. Acyl-CoA + Sphinganine <=> CoA + Dihydroceramide (R06517, EC 2.3.1.297). Catalysed by very-long-chain ceramide synthase: BAUCODRAFT_121251, BAUCODRAFT_74877.
(4) Dihydroceramide <=> N-Acylsphingosine. Dihydroceramide + 2 Ferrocytochrome b5 + Oxygen + 2 H+ <=> N-Acylsphingosine + 2 Ferricytochrome b5 + 2 H2O (R06519, EC 1.14.19.17). Catalysed by sphingolipid 4-desaturase/C4-monooxygenase: BAUCODRAFT_69097.
(5) N-Acylsphingosine <=> Sphingosine. N-Acylsphingosine + H2O <=> Fatty acid + Sphingosine (R01494, EC 3.5.1.23). Catalysed by neutral ceramidase: BAUCODRAFT_96903.

[N-glycan precursor trimming (module M00073, complete in this genome)]
(1) (Glc)3 (GlcNAc)2 (Man)9 (Asn)1 <=> (Glc)2 (GlcNAc)2 (Man)9 (Asn)1. H2O + G00009 <=> beta-D-Glucose + G00171 (R05979, EC 3.2.1.106). Catalysed by mannosyl-oligosaccharide glucosidase: BAUCODRAFT_156617.
(2) (Glc)2 (GlcNAc)2 (Man)9 (Asn)1 <=> (Glc)1 (GlcNAc)2 (Man)9 (Asn)1. H2O + G00171 <=> D-Glucose + G00010 (R05980, EC 3.2.1.207). Catalysed by mannosyl-oligosaccharide alpha-1,3-glucosidase: BAUCODRAFT_94112.
(3) (Glc)1 (GlcNAc)2 (Man)9 (Asn)1 <=> (GlcNAc)2 (Man)9 (Asn)1. H2O + G00010 <=> D-Glucose + G00011 (R05981, EC 3.2.1.207). Catalysed by mannosyl-oligosaccharide alpha-1,3-glucosidase: BAUCODRAFT_94112.
(4) (GlcNAc)2 (Man)9 (Asn)1 <=> (GlcNAc)2 (Man)8 (Asn)1. H2O + G00011 <=> D-Mannose + G10694 (R06722, EC 3.2.1.209). Catalysed by endoplasmic reticulum Man9GlcNAc2 1,2-alpha-mannosidase: BAUCODRAFT_80378.
(5) (GlcNAc)2 (Man)8 (Asn)1 <=> (GlcNAc)2 (Man)5 (Asn)1. G10694 + 3 H2O <=> G00012 + 3 D-Mannose (R12479, EC 3.2.1.113). Catalysed by mannosyl-oligosaccharide alpha-1,2-mannosidase: BAUCODRAFT_145496, BAUCODRAFT_30663, BAUCODRAFT_32227, BAUCODRAFT_70167, BAUCODRAFT_76808, BAUCODRAFT_84783.

[Guanine ribonucleotide degradation, GMP => Urate (module M00959, complete in this genome)]
(1) GMP <=> Guanosine. GMP + H2O <=> Guanosine + Orthophosphate (R01227, EC 3.1.3.5). Catalysed by 5'/3'-nucleotidase: BAUCODRAFT_83963.
(2) Guanosine <=> Guanine. Guanosine + Orthophosphate <=> Guanine + alpha-D-Ribose 1-phosphate (R02147, EC 2.4.2.1). Catalysed by purine-nucleoside phosphorylase: BAUCODRAFT_68051.
(3) Guanine <=> Xanthine. Guanine + H2O <=> Xanthine + Ammonia (R01676, EC 3.5.4.3). Catalysed by guanine deaminase: BAUCODRAFT_151391.
(4) Xanthine <=> Urate. Reaction R02103 (BAUCODRAFT_577650), as in step 7 of module M00958. Alternatively: Reaction R02107 (BAUCODRAFT_577650), as in step 7 of module M00958.

[GABA (gamma-Aminobutyrate) shunt (module M00027, complete in this genome)]
(1) L-Glutamate <=> 4-Aminobutanoate. L-Glutamate <=> 4-Aminobutanoate + CO2 (R00261, EC 4.1.1.15). Catalysed by glutamate decarboxylase: BAUCODRAFT_38384.
(2) 4-Aminobutanoate <=> Succinate semialdehyde. 4-Aminobutanoate + 2-Oxoglutarate <=> Succinate semialdehyde + L-Glutamate (R01648, EC 2.6.1.19). Catalysed by 4-aminobutyrate aminotransferase / (S)-3-amino-2-methylpropionate transaminase: BAUCODRAFT_33510.
(3) Succinate semialdehyde <=> Succinate. Succinate semialdehyde + NAD+ + H2O <=> Succinate + NADH + H+ (R00713, EC 1.2.1.16). Catalysed by succinate-semialdehyde dehydrogenase / glutarate-semialdehyde dehydrogenase: BAUCODRAFT_146014, BAUCODRAFT_73540. Alternatively: Succinate semialdehyde + NADP+ + H2O <=> Succinate + NADPH + H+ (R00714, EC 1.2.1.16, 1.2.1.79). Catalysed by succinate-semialdehyde dehydrogenase / glutarate-semialdehyde dehydrogenase: BAUCODRAFT_146014, BAUCODRAFT_73540.

[Methionine degradation (module M00035, complete in this genome)]
(1) L-Methionine <=> S-Adenosyl-L-methionine. Reaction R00177 (BAUCODRAFT_576842), as in step 1 of module M00034.
(2) S-Adenosyl-L-methionine <=> S-Adenosyl-L-homocysteine. S-Adenosyl-L-methionine + DNA cytosine <=> S-Adenosyl-L-homocysteine + 5-Methylcytosine in DNA (R04858, EC 2.1.1.37). Catalysed by DNA (cytosine-5)-methyltransferase 1: BAUCODRAFT_25605, BAUCODRAFT_90408.
(3) S-Adenosyl-L-homocysteine <=> L-Homocysteine. S-Adenosyl-L-homocysteine + H2O <=> Adenosine + L-Homocysteine (R00192, EC 3.13.2.1). Catalysed by adenosylhomocysteinase: BAUCODRAFT_29300.
(4) L-Serine + L-Homocysteine <=> L-Cystathionine. L-Serine + L-Homocysteine <=> L-Cystathionine + H2O (R01290, EC 4.2.1.22). Catalysed by cystathionine beta-synthase: BAUCODRAFT_76372.

[Adenine ribonucleotide biosynthesis, IMP => ADP,ATP (module M00049, complete in this genome)]
(1) IMP <=> N6-(1,2-Dicarboxyethyl)-AMP. GTP + IMP + L-Aspartate <=> GDP + Orthophosphate + N6-(1,2-Dicarboxyethyl)-AMP (R01135, EC 6.3.4.4). Catalysed by adenylosuccinate synthase: BAUCODRAFT_32733.
(2) N6-(1,2-Dicarboxyethyl)-AMP <=> AMP. N6-(1,2-Dicarboxyethyl)-AMP <=> Fumarate + AMP (R01083, EC 4.3.2.2). Catalysed by adenylosuccinate lyase: BAUCODRAFT_124795.
(3) AMP => ADP. ATP + AMP <=> 2 ADP (R00127, EC 2.7.4.3). Catalysed by adenylate kinase: BAUCODRAFT_33965; adenylate kinase: BAUCODRAFT_121431. Alternatively: Nucleoside triphosphate + AMP <=> NDP + ADP (R00333, EC 2.7.4.10). Catalysed by nucleoside-triphosphate--adenylate kinase: BAUCODRAFT_35449.
(4) ADP <=> ATP. ATP + NDP <=> ADP + Nucleoside triphosphate (R00331, EC 2.7.4.6). Catalysed by nucleoside-diphosphate kinase: BAUCODRAFT_36511.

[Formaldehyde assimilation, xylulose monophosphate pathway (module M00344, complete in this genome)]
(1) Formaldehyde <=> Glycerone. D-Xylulose 5-phosphate + Formaldehyde <=> D-Glyceraldehyde 3-phosphate + Glycerone (R01440, EC 2.2.1.3). Catalysed by dihydroxyacetone synthase: BAUCODRAFT_75705.
(2) Glycerone <=> Glycerone phosphate. ATP + Glycerone <=> ADP + Glycerone phosphate (R01011, EC 2.7.1.29). Catalysed by triose/dihydroxyacetone kinase / FAD-AMP lyase (cyclizing): BAUCODRAFT_192470, BAUCODRAFT_420155.
(3) Glycerone phosphate <=> D-Fructose 1,6-bisphosphate. Reaction R01068 (BAUCODRAFT_135756, BAUCODRAFT_32415, BAUCODRAFT_66832), as in step 4 of module M00001.
(4) D-Fructose 1,6-bisphosphate <=> D-Fructose 6-phosphate. Reaction R00762 (BAUCODRAFT_66194), as in step 8 of module M00003.

[Assimilatory sulfate reduction, sulfate => H2S (module M00176, complete in this genome)]
(1) Sulfate <=> Adenylyl sulfate. ATP + Sulfate <=> Diphosphate + Adenylyl sulfate (R00529, EC 2.7.7.4). Catalysed by sulfate adenylyltransferase: BAUCODRAFT_22883.
(2) Adenylyl sulfate <=> 3'-Phosphoadenylyl sulfate. ATP + Adenylyl sulfate <=> ADP + 3'-Phosphoadenylyl sulfate (R00509, EC 2.7.1.25). Catalysed by adenylylsulfate kinase: BAUCODRAFT_128244.
(3) 3'-Phosphoadenylyl sulfate <=> Sulfite. Thioredoxin + 3'-Phosphoadenylyl sulfate <=> Thioredoxin disulfide + Sulfite + Adenosine 3',5'-bisphosphate (R02021, EC 1.8.4.8). Catalysed by phosphoadenosine phosphosulfate reductase: BAUCODRAFT_411186.
(4) Sulfite <=> Hydrogen sulfide. Hydrogen sulfide + 3 NADP+ + 3 H2O <=> Sulfite + 3 NADPH + 3 H+ (R00858, EC 1.8.1.2). Catalysed by sulfite reductase (NADPH) flavoprotein alpha-component: BAUCODRAFT_29943; sulfite reductase (NADPH) hemoprotein beta-component: BAUCODRAFT_302787.

[Glycine cleavage system (module M00621, complete in this genome)]
(1) Glycine + Lipoylprotein <=> [Protein]-S8-aminomethyldihydrolipoyllysine + CO2 (R03425, EC 1.4.4.2). Catalysed by glycine cleavage system P protein (glycine dehydrogenase): BAUCODRAFT_273523.
(2) [Protein]-S8-aminomethyldihydrolipoyllysine + Tetrahydrofolate <=> Dihydrolipoylprotein + 5,10-Methylenetetrahydrofolate + Ammonia (R04125, EC 2.1.2.10). Catalysed by glycine cleavage system T protein (aminomethyltransferase): BAUCODRAFT_118996.
(3) Dihydrolipoylprotein <=> Lipoylprotein. Dihydrolipoylprotein + NAD+ <=> Lipoylprotein + NADH + H+ (R03815, EC 1.8.1.4). Catalysed by dihydrolipoyl dehydrogenase: BAUCODRAFT_576792.
(4) From the substrate of step 2: Glycine + Tetrahydrofolate <=> Ammonia + 5,10-Methylenetetrahydrofolate. Glycine + Tetrahydrofolate + NAD+ <=> 5,10-Methylenetetrahydrofolate + Ammonia + CO2 + NADH + H+ (R01221, EC 1.4.1.27). Catalysed by glycine cleavage system P protein (glycine dehydrogenase): BAUCODRAFT_273523; dihydrolipoyl dehydrogenase: BAUCODRAFT_576792; glycine cleavage system T protein (aminomethyltransferase): BAUCODRAFT_118996; glycine cleavage system H protein: BAUCODRAFT_120730.

[Galacturonate degradation, fungi, galacturonate => glycerol (module M00630, complete in this genome)]
(1) D-Galacturonate <=> L-Galactonate. L-Galactonate + NADP+ <=> D-Galacturonate + NADPH + H+ (R07676, EC 1.1.1.365). Catalysed by D-galacturonate reductase: BAUCODRAFT_518265.
(2) L-Galactonate <=> 2-Dehydro-3-deoxy-L-galactonate. L-Galactonate <=> 2-Dehydro-3-deoxy-L-galactonate + H2O (R10532, EC 4.2.1.146). Catalysed by L-galactonate dehydratase: BAUCODRAFT_37158.
(3) 2-Dehydro-3-deoxy-L-galactonate <=> L-Glyceraldehyde. 2-Dehydro-3-deoxy-L-galactonate <=> Pyruvate + L-Glyceraldehyde (R10550, EC 4.1.2.54). Catalysed by L-threo-3-deoxy-hexylosonate aldolase: BAUCODRAFT_28953.
(4) L-Glyceraldehyde <=> Glycerol. L-Glyceraldehyde + NADPH + H+ <=> Glycerol + NADP+ (R10563, EC 1.1.1.372). Catalysed by L-glyceraldehyde reductase: BAUCODRAFT_31372.

[Galactose degradation, Leloir pathway, galactose => alpha-D-glucose-1P (module M00632, complete in this genome)]
(1) D-Galactose <=> alpha-D-Galactose (R10619, EC 5.1.3.3). Catalysed by aldose 1-epimerase: BAUCODRAFT_354698, BAUCODRAFT_64232.
(2) alpha-D-Galactose <=> alpha-D-Galactose 1-phosphate. ATP + alpha-D-Galactose <=> ADP + alpha-D-Galactose 1-phosphate (R01092, EC 2.7.1.6). Catalysed by galactokinase: BAUCODRAFT_77467.
(3) alpha-D-Galactose 1-phosphate + UDP-glucose <=> UDP-alpha-D-galactose + D-Glucose 1-phosphate. UDP-glucose + alpha-D-Galactose 1-phosphate <=> D-Glucose 1-phosphate + UDP-alpha-D-galactose (R00955, EC 2.7.7.12). Catalysed by UDPglucose--hexose-1-phosphate uridylyltransferase: BAUCODRAFT_26884.
(4) UDP-alpha-D-galactose <=> UDP-glucose. UDP-glucose <=> UDP-alpha-D-galactose (R00291, EC 5.1.3.2). Catalysed by UDP-glucose 4-epimerase: BAUCODRAFT_111219, BAUCODRAFT_39127.

[Assimilatory nitrate reduction, nitrate => ammonia (module M00531, complete in this genome)]
(1) Nitrate <=> Nitrite. Nitrite + NAD+ + H2O <=> Nitrate + NADH + H+ (R00794, EC 1.7.1.1, 1.7.1.2). Catalysed by nitrate reductase (NAD(P)H): BAUCODRAFT_108920, BAUCODRAFT_70791. Alternatively: Nitrite + NADP+ + H2O <=> Nitrate + NADPH + H+ (R00796, EC 1.7.1.2, 1.7.1.3). Catalysed by nitrate reductase (NAD(P)H): BAUCODRAFT_108920, BAUCODRAFT_70791.
(2) Nitrite <=> Ammonia. Ammonia + 3 NAD+ + 2 H2O <=> Nitrite + 3 NADH + 3 H+ (R00787, EC 1.7.1.4). Catalysed by nitrite reductase (NAD(P)H): BAUCODRAFT_476493. Alternatively: Ammonia + 3 NADP+ + 2 H2O <=> Nitrite + 3 NADPH + 3 H+ (R00789, EC 1.7.1.4). Catalysed by nitrite reductase (NAD(P)H): BAUCODRAFT_476493.

[Leucine biosynthesis, 2-oxoisovalerate => 2-oxoisocaproate (module M00432, complete in this genome)]
(1) 3-Methyl-2-oxobutanoic acid + Acetyl-CoA <=> alpha-Isopropylmalate. alpha-Isopropylmalate + CoA <=> Acetyl-CoA + 3-Methyl-2-oxobutanoic acid + H2O (R01213, EC 2.3.3.13). Catalysed by 2-isopropylmalate synthase: BAUCODRAFT_569579.
(2) alpha-Isopropylmalate => (2R,3S)-3-Isopropylmalate. alpha-Isopropylmalate <=> 2-Isopropylmaleate + H2O (R03968, EC 4.2.1.33). Catalysed by 3-isopropylmalate dehydratase: BAUCODRAFT_245692. Then: (2R,3S)-3-Isopropylmalate <=> 2-Isopropylmaleate + H2O (R04001, EC 4.2.1.33). Catalysed by 3-isopropylmalate dehydratase: BAUCODRAFT_245692.
(3) (2R,3S)-3-Isopropylmalate <=> 4-Methyl-2-oxopentanoate. (2R,3S)-3-Isopropylmalate + NAD+ <=> (2S)-2-Isopropyl-3-oxosuccinate + NADH + H+ (R04426, EC 1.1.1.85). Catalysed by 3-isopropylmalate dehydrogenase: BAUCODRAFT_28747, BAUCODRAFT_38309. Then: 4-Methyl-2-oxopentanoate + CO2 <=> (2S)-2-Isopropyl-3-oxosuccinate (R01652). Non-enzymatic.

[Fatty acid biosynthesis, initiation (module M00082, complete in this genome)]
(1) Acetyl-CoA <=> Malonyl-CoA. ATP + Acetyl-CoA + HCO3- <=> ADP + Orthophosphate + Malonyl-CoA (R00742, EC 6.4.1.2). Catalysed by acetyl-CoA carboxylase / biotin carboxylase 1: BAUCODRAFT_36199.
(2) Malonyl-CoA <=> Malonyl-[acyl-carrier protein]. Malonyl-CoA + Acyl-carrier protein <=> CoA + Malonyl-[acyl-carrier protein] (R01626, EC 2.3.1.39, 2.3.1.86). Catalysed by [acyl-carrier-protein] S-malonyltransferase: BAUCODRAFT_438777; fatty acid synthase subunit beta, fungi type: BAUCODRAFT_151421, BAUCODRAFT_62139.
(3) From the substrate of step 1: Acetyl-CoA <=> Acetyl-[acyl-carrier protein]. Acetyl-CoA + Acyl-carrier protein <=> CoA + Acetyl-[acyl-carrier protein] (R01624, EC 2.3.1.86). Catalysed by fatty acid synthase subunit beta, fungi type: BAUCODRAFT_151421, BAUCODRAFT_62139.
(4) Acetyl-[acyl-carrier protein] + Malonyl-[acyl-carrier protein] <=> Acetoacetyl-[acp]. Reaction R04355 (BAUCODRAFT_144102, BAUCODRAFT_77435, BAUCODRAFT_382208), as in step 1 of module M00083.

[Triacylglycerol biosynthesis (module M00089, complete in this genome)]
(1) sn-Glycerol 3-phosphate <=> 1-Acyl-sn-glycerol 3-phosphate. sn-Glycerol 3-phosphate + Acyl-CoA <=> 1-Acyl-sn-glycerol 3-phosphate + CoA (R00851, EC 2.3.1.15). Catalysed by glycerol-3-phosphate O-acyltransferase / dihydroxyacetone phosphate acyltransferase: BAUCODRAFT_32226.
(2) 1-Acyl-sn-glycerol 3-phosphate <=> Phosphatidate. Phosphatidate + CoA <=> 1-Acyl-sn-glycerol 3-phosphate + Acyl-CoA (R02241, EC 2.3.1.51). Catalysed by lysophosphatidate acyltransferase: BAUCODRAFT_149983; lysophospholipid acyltransferase: BAUCODRAFT_138379; TAG lipase / steryl ester hydrolase / phospholipase A2 / LPA acyltransferase: BAUCODRAFT_111313; 1-acylglycerol-3-phosphate O-acyltransferase: BAUCODRAFT_65112.
(3) Phosphatidate <=> 1,2-Diacyl-sn-glycerol. Phosphatidate + H2O <=> 1,2-Diacyl-sn-glycerol + Orthophosphate (R02239, EC 3.1.3.4). Catalysed by phosphatidate phosphatase LPIN: BAUCODRAFT_65912.
(4) 1,2-Diacyl-sn-glycerol <=> Triacylglycerol. Triacylglycerol + CoA <=> 1,2-Diacyl-sn-glycerol + Acyl-CoA (R02251, EC 2.3.1.20). Catalysed by diacylglycerol O-acyltransferase 1: BAUCODRAFT_120378.

[UDP-GlcNAc biosynthesis, eukaryotes, Fru-6P => UDP-GlcNAc (module M00892, complete in this genome)]
(1) D-Fructose 6-phosphate <=> D-Glucosamine 6-phosphate. L-Glutamine + D-Fructose 6-phosphate <=> L-Glutamate + D-Glucosamine 6-phosphate (R00768, EC 2.6.1.16). Catalysed by glutamine---fructose-6-phosphate transaminase (isomerizing): BAUCODRAFT_28572.
(2) D-Glucosamine 6-phosphate <=> N-Acetyl-D-glucosamine 6-phosphate. Acetyl-CoA + D-Glucosamine 6-phosphate <=> CoA + N-Acetyl-D-glucosamine 6-phosphate (R02058, EC 2.3.1.4). Catalysed by glucosamine-phosphate N-acetyltransferase: BAUCODRAFT_35923.
(3) N-Acetyl-D-glucosamine 6-phosphate <=> N-Acetyl-alpha-D-glucosamine 1-phosphate (R08193, EC 5.4.2.3). Catalysed by phosphoacetylglucosamine mutase: BAUCODRAFT_76931.
(4) N-Acetyl-alpha-D-glucosamine 1-phosphate <=> UDP-N-acetyl-alpha-D-glucosamine. UTP + N-Acetyl-alpha-D-glucosamine 1-phosphate <=> Diphosphate + UDP-N-acetyl-alpha-D-glucosamine (R00416, EC 2.7.7.23). Catalysed by UDP-N-acetylglucosamine/UDP-N-acetylgalactosamine diphosphorylase: BAUCODRAFT_31620.

[Neurosporaxanthin biosynthesis, fungi, lycopene => neurosporaxanthin (module M01042, complete in this genome)]
(1) Lycopene <=> 3,4-Dehydrolycopene. Lycopene + Reduced acceptor + Oxygen <=> 3,4-Dehydrolycopene + Acceptor + H2O (R07518, EC 1.3.99.30). Catalysed by phytoene desaturase (3,4-didehydrolycopene-forming): BAUCODRAFT_120791.
(2) 3,4-Dehydrolycopene <=> Torulene (R10508, EC 5.5.1.19). Catalysed by 15-cis-phytoene synthase / lycopene beta-cyclase: BAUCODRAFT_66702.
(3) Torulene <=> 4'-Apo-beta,psi-caroten-4'-al. Torulene + Oxygen <=> 4'-Apo-beta,psi-caroten-4'-al + 3-Methyl-2-butenal (R09782, EC 1.13.11.59). Catalysed by torulene dioxygenase: BAUCODRAFT_63561.
(4) 4'-Apo-beta,psi-caroten-4'-al <=> Neurosporaxanthin. 4'-Apo-beta,psi-caroten-4'-al + NAD+ + H2O <=> Neurosporaxanthin + NADH + H+ (R09783, EC 1.2.1.82). Catalysed by beta-apo-4'-carotenal oxygenase: BAUCODRAFT_38526.

[Serine biosynthesis, glycerate-3P => serine (module M00020, complete in this genome)]
(1) 3-Phospho-D-glycerate <=> 3-Phosphonooxypyruvate. 3-Phospho-D-glycerate + NAD+ <=> 3-Phosphonooxypyruvate + NADH + H+ (R01513, EC 1.1.1.95). Catalysed by D-3-phosphoglycerate dehydrogenase / 2-oxoglutarate reductase: BAUCODRAFT_348634, BAUCODRAFT_68610.
(2) 3-Phosphonooxypyruvate <=> O-Phospho-L-serine. O-Phospho-L-serine + 2-Oxoglutarate <=> 3-Phosphonooxypyruvate + L-Glutamate (R04173, EC 2.6.1.52). Catalysed by phosphoserine aminotransferase: BAUCODRAFT_488767.
(3) O-Phospho-L-serine <=> L-Serine. O-Phospho-L-serine + H2O <=> L-Serine + Orthophosphate (R00582, EC 3.1.3.3). Catalysed by phosphoserine phosphatase: BAUCODRAFT_66878.

[Phenylalanine biosynthesis, chorismate => phenylpyruvate => phenylalanine (module M00024, complete in this genome)]
(1) Chorismate <=> Prephenate (R01715, EC 5.4.99.5). Catalysed by chorismate mutase: BAUCODRAFT_79700.
(2) Prephenate <=> Phenylpyruvate. Prephenate <=> Phenylpyruvate + H2O + CO2 (R01373, EC 4.2.1.51). Catalysed by prephenate dehydratase: BAUCODRAFT_68711.
(3) Phenylpyruvate <=> L-Phenylalanine. L-Phenylalanine + 2-Oxoglutarate <=> Phenylpyruvate + L-Glutamate (R00694, EC 2.6.1.1, 2.6.1.5, 2.6.1.57, 2.6.1.9). Catalysed by histidinol-phosphate aminotransferase: BAUCODRAFT_28993; aromatic amino acid aminotransferase I / 2-aminoadipate transaminase: BAUCODRAFT_578314; aspartate aminotransferase, cytoplasmic: BAUCODRAFT_26640; aspartate aminotransferase, mitochondrial: BAUCODRAFT_33868.

[C10-C20 isoprenoid biosynthesis, non-plant eukaryotes (module M00367, complete in this genome)]
(1) Dimethylallyl diphosphate + Isopentenyl diphosphate <=> Geranyl diphosphate. Dimethylallyl diphosphate + Isopentenyl diphosphate <=> Diphosphate + Geranyl diphosphate (R01658, EC 2.5.1.1). Catalysed by farnesyl diphosphate synthase: BAUCODRAFT_158585; geranylgeranyl diphosphate synthase, type III: BAUCODRAFT_64741.
(2) Geranyl diphosphate + Isopentenyl diphosphate <=> trans,trans-Farnesyl diphosphate. Geranyl diphosphate + Isopentenyl diphosphate <=> Diphosphate + trans,trans-Farnesyl diphosphate (R02003, EC 2.5.1.10). Catalysed by farnesyl diphosphate synthase: BAUCODRAFT_158585; geranylgeranyl diphosphate synthase, type III: BAUCODRAFT_64741.
(3) trans,trans-Farnesyl diphosphate + Isopentenyl diphosphate <=> Geranylgeranyl diphosphate. trans,trans-Farnesyl diphosphate + Isopentenyl diphosphate <=> Diphosphate + Geranylgeranyl diphosphate (R02061, EC 2.5.1.29). Catalysed by geranylgeranyl diphosphate synthase, type III: BAUCODRAFT_64741.

[Proline biosynthesis, glutamate => proline (module M00015, complete in this genome)]
(1) L-Glutamate <=> L-Glutamyl 5-phosphate. ATP + L-Glutamate <=> ADP + L-Glutamyl 5-phosphate (R00239, EC 2.7.2.11). Catalysed by glutamate 5-kinase: BAUCODRAFT_125037.
(2) L-Glutamyl 5-phosphate <=> L-Glutamate 5-semialdehyde. L-Glutamate 5-semialdehyde + Orthophosphate + NADP+ <=> L-Glutamyl 5-phosphate + NADPH + H+ (R03313, EC 1.2.1.41). Catalysed by glutamate-5-semialdehyde dehydrogenase: BAUCODRAFT_148642.
(3) L-Glutamate 5-semialdehyde <=> (S)-1-Pyrroline-5-carboxylate. L-Glutamate 5-semialdehyde <=> (S)-1-Pyrroline-5-carboxylate + H2O (R03314). Non-enzymatic.
(4) (S)-1-Pyrroline-5-carboxylate <=> L-Proline. L-Proline + NADP+ <=> (S)-1-Pyrroline-5-carboxylate + NADPH + H+ (R01251, EC 1.5.1.2). Catalysed by pyrroline-5-carboxylate reductase: BAUCODRAFT_64926.

[Acylglycerol degradation (module M00098, complete in this genome)]
(1) Triacylglycerol <=> 1,2-Diacyl-sn-glycerol. Triacylglycerol + H2O <=> 1,2-Diacyl-sn-glycerol + Fatty acid (R02250, EC 3.1.1.3). Catalysed by triacylglycerol lipase: BAUCODRAFT_65769; TAG lipase / steryl ester hydrolase / phospholipase A2 / LPA acyltransferase: BAUCODRAFT_111313; TAG lipase / lysophosphatidylethanolamine acyltransferase: BAUCODRAFT_144428; lipase ATG15: BAUCODRAFT_142440.
(2) 1,2-Diacyl-sn-glycerol <=> 1-Acylglycerol. 1,2-Diacyl-sn-glycerol + H2O <=> 1-Acylglycerol + Fatty acid (R02687, EC 3.1.1.3). Catalysed by triacylglycerol lipase: BAUCODRAFT_65769; TAG lipase / steryl ester hydrolase / phospholipase A2 / LPA acyltransferase: BAUCODRAFT_111313; TAG lipase / lysophosphatidylethanolamine acyltransferase: BAUCODRAFT_144428; lipase ATG15: BAUCODRAFT_142440.
(3) 1-Acylglycerol <=> Glycerol. 1-Acylglycerol + H2O <=> Glycerol + Fatty acid (R01351, EC 3.1.1.23). Catalysed by acylglycerol lipase: BAUCODRAFT_73491; acylglycerol lipase: BAUCODRAFT_465314.

[UDP-Glc biosynthesis, Glc => UDP-Glc (module M00549, complete in this genome)]
(1) alpha-D-Glucose <=> alpha-D-Glucose 6-phosphate. Reaction R01786 (BAUCODRAFT_111176, BAUCODRAFT_148846, BAUCODRAFT_37578, BAUCODRAFT_542085), as in step 1 of module M00001.
(2) alpha-D-Glucose 6-phosphate <=> D-Glucose 1-phosphate. D-Glucose 1-phosphate <=> alpha-D-Glucose 6-phosphate (R00959, EC 5.4.2.2). Catalysed by phosphoglucomutase: BAUCODRAFT_259397, BAUCODRAFT_34822.
(3) D-Glucose 1-phosphate <=> UDP-glucose. UTP + D-Glucose 1-phosphate <=> Diphosphate + UDP-glucose (R00289, EC 2.7.7.9). Catalysed by UTP--glucose-1-phosphate uridylyltransferase: BAUCODRAFT_30223.

[Phosphatidylcholine (PC) biosynthesis, PE => PC (module M00091, complete in this genome)]
(1) Phosphatidylethanolamine <=> Phosphatidyl-N-methylethanolamine. S-Adenosyl-L-methionine + Phosphatidylethanolamine <=> S-Adenosyl-L-homocysteine + Phosphatidyl-N-methylethanolamine (R02056, EC 2.1.1.17). Catalysed by phosphatidylethanolamine/phosphatidyl-N-methylethanolamine N-methyltransferase: BAUCODRAFT_189893; phosphatidylethanolamine N-methyltransferase: BAUCODRAFT_38872.
(2) Phosphatidyl-N-methylethanolamine <=> Phosphatidyl-N-dimethylethanolamine. S-Adenosyl-L-methionine + Phosphatidyl-N-methylethanolamine <=> S-Adenosyl-L-homocysteine + Phosphatidyl-N-dimethylethanolamine (R03424, EC 2.1.1.71). Catalysed by phosphatidylethanolamine/phosphatidyl-N-methylethanolamine N-methyltransferase: BAUCODRAFT_189893.
(3) Phosphatidyl-N-dimethylethanolamine <=> Phosphatidylcholine. S-Adenosyl-L-methionine + Phosphatidyl-N-dimethylethanolamine <=> S-Adenosyl-L-homocysteine + Phosphatidylcholine (R01320, EC 2.1.1.71). Catalysed by phosphatidylethanolamine/phosphatidyl-N-methylethanolamine N-methyltransferase: BAUCODRAFT_189893.

[Phosphatidylethanolamine (PE) biosynthesis, ethanolamine => PE (module M00092, complete in this genome)]
(1) Ethanolamine <=> Ethanolamine phosphate. ATP + Ethanolamine <=> ADP + Ethanolamine phosphate (R01468, EC 2.7.1.82). Catalysed by ethanolamine kinase: BAUCODRAFT_201884.
(2) Ethanolamine phosphate <=> CDP-ethanolamine. CTP + Ethanolamine phosphate <=> Diphosphate + CDP-ethanolamine (R02038, EC 2.7.7.14). Catalysed by ethanolamine-phosphate cytidylyltransferase: BAUCODRAFT_68571.
(3) CDP-ethanolamine <=> Phosphatidylethanolamine. CDP-ethanolamine + 1,2-Diacyl-sn-glycerol <=> CMP + Phosphatidylethanolamine (R02057, EC 2.7.8.1). Catalysed by ethanolaminephosphotransferase: BAUCODRAFT_123912, BAUCODRAFT_429137.

[Arginine biosynthesis, ornithine => arginine (module M00844, complete in this genome)]
(1) Carbamoyl phosphate + L-Ornithine <=> L-Citrulline. Carbamoyl phosphate + L-Ornithine <=> Orthophosphate + L-Citrulline (R01398, EC 2.1.3.3). Catalysed by ornithine carbamoyltransferase: BAUCODRAFT_453390.
(2) L-Citrulline + L-Aspartate <=> N-(L-Arginino)succinate. ATP + L-Citrulline + L-Aspartate <=> AMP + Diphosphate + N-(L-Arginino)succinate (R01954, EC 6.3.4.5). Catalysed by argininosuccinate synthase: BAUCODRAFT_76715.
(3) N-(L-Arginino)succinate <=> L-Arginine + Fumarate. N-(L-Arginino)succinate <=> Fumarate + L-Arginine (R01086, EC 4.3.2.1). Catalysed by argininosuccinate lyase: BAUCODRAFT_456784.

[Glycogen biosynthesis, glucose-1P => glycogen/starch (module M00854, complete in this genome)]
(1) D-Glucose 1-phosphate <=> UDP-glucose. Reaction R00289 (BAUCODRAFT_30223), as in step 3 of module M00549.
(2) UDP-glucose <=> Amylose. UDP-glucose + Amylose <=> UDP + Amylose (R00292, EC 2.4.1.11). Catalysed by glycogen synthase: BAUCODRAFT_36702; glycogenin: BAUCODRAFT_173853.
(3) From the substrate of step 1: D-Glucose 1-phosphate <=> ADP-glucose. Reaction R00948.
(4) ADP-glucose <=> Amylose. Reaction R02421.
(5) Amylose <=> Starch (R02110, EC 2.4.1.18). Catalysed by 1,4-alpha-glucan branching enzyme: BAUCODRAFT_139396.

[Ergothioneine biosynthesis, fungi, histidine => ergothioneine (module M01061, complete in this genome)]
(1) L-Histidine <=> Hercynine. L-Histidine + 3 S-Adenosyl-L-methionine + H+ <=> Hercynine + 3 S-Adenosyl-L-homocysteine (R01169, EC 2.1.1.44). Catalysed by L-histidine Nalpha-methyltransferase / hercynylcysteine S-oxide synthase: BAUCODRAFT_116776.
(2) Hercynine <=> S-(Hercyn-2-yl)-L-cysteine S-oxide. Hercynine + L-Cysteine + Oxygen <=> S-(Hercyn-2-yl)-L-cysteine S-oxide + H2O (R11014, EC 1.21.3.10). Catalysed by L-histidine Nalpha-methyltransferase / hercynylcysteine S-oxide synthase: BAUCODRAFT_116776.
(3) S-(Hercyn-2-yl)-L-cysteine S-oxide <=> Ergothioneine. S-(Hercyn-2-yl)-L-cysteine S-oxide + Reduced acceptor <=> Ergothioneine + Pyruvate + Ammonia + Acceptor (R11023, EC 4.4.1.36). Catalysed by hercynylcysteine S-oxide lyase: BAUCODRAFT_482523, BAUCODRAFT_569258.

[GDP-Man biosynthesis, Man => GDP-Man (module M01015, complete in this genome)]
(1) D-Mannose <=> D-Mannose 6-phosphate. ATP + D-Mannose <=> ADP + D-Mannose 6-phosphate (R01326, EC 2.7.1.1). Catalysed by hexokinase: BAUCODRAFT_111176, BAUCODRAFT_148846, BAUCODRAFT_37578, BAUCODRAFT_542085.
(2) D-Mannose 6-phosphate <=> D-Mannose 1-phosphate (R01818, EC 5.4.2.8). Catalysed by phosphomannomutase: BAUCODRAFT_80067.
(3) D-Mannose 1-phosphate <=> GDP-mannose. GTP + D-Mannose 1-phosphate <=> Diphosphate + GDP-mannose (R00885, EC 2.7.7.13). Catalysed by mannose-1-phosphate guanylyltransferase: BAUCODRAFT_145086, BAUCODRAFT_146867.

[Polyamine biosynthesis, arginine => ornithine => putrescine (module M00134, complete in this genome)]
(1) L-Arginine <=> L-Ornithine. L-Arginine + H2O <=> L-Ornithine + Urea (R00551, EC 3.5.3.1). Catalysed by arginase: BAUCODRAFT_175205, BAUCODRAFT_503751.
(2) L-Ornithine <=> Putrescine. L-Ornithine <=> Putrescine + CO2 (R00670, EC 4.1.1.17). Catalysed by ornithine decarboxylase: BAUCODRAFT_127023.

[Glutathione biosynthesis, glutamate => glutathione (module M00118, complete in this genome)]
(1) L-Glutamate <=> gamma-L-Glutamyl-L-cysteine. ATP + L-Glutamate + L-Cysteine <=> ADP + Orthophosphate + gamma-L-Glutamyl-L-cysteine (R00894, EC 6.3.2.2). Catalysed by glutamate---cysteine ligase catalytic subunit: BAUCODRAFT_64949; glutamate---cysteine ligase regulatory subunit: BAUCODRAFT_146300.
(2) gamma-L-Glutamyl-L-cysteine <=> Glutathione. ATP + gamma-L-Glutamyl-L-cysteine + Glycine <=> ADP + Orthophosphate + Glutathione (R00497, EC 6.3.2.3). Catalysed by glutathione synthase: BAUCODRAFT_432785.

[Sphingosine degradation (module M00100, complete in this genome)]
(1) Sphingosine <=> Sphingosine 1-phosphate. Sphingosine + ATP <=> Sphingosine 1-phosphate + ADP (R01926, EC 2.7.1.91). Catalysed by sphingosine kinase: BAUCODRAFT_180475.
(2) Sphingosine 1-phosphate <=> Ethanolamine phosphate. Sphingosine 1-phosphate <=> Ethanolamine phosphate + Hexadecenal (R06516, EC 4.1.2.27). Catalysed by sphinganine-1-phosphate aldolase: BAUCODRAFT_35090.

[Glycogen degradation, glycogen => glucose-6P (module M00855, complete in this genome)]
(1) Starch <=> D-Glucose 1-phosphate. Starch + Orthophosphate <=> Amylose + D-Glucose 1-phosphate (R02111, EC 2.4.1.1). Catalysed by glycogen phosphorylase: BAUCODRAFT_33689; glycogen debranching enzyme: BAUCODRAFT_318661.
(2) D-Glucose 1-phosphate <=> D-Glucose 6-phosphate (R08639, EC 5.4.2.2). Catalysed by phosphoglucomutase: BAUCODRAFT_259397, BAUCODRAFT_34822.

[Lipoic acid biosynthesis, eukaryotes, octanoyl-ACP => dihydrolipoyl-H (module M00882, complete in this genome)]
(1) Octanoyl-[acp] <=> [Glycine cleavage system H]-N6-octanoyl-L-lysine. Octanoyl-[acp] + Glycine cleavage system H <=> [Glycine cleavage system H]-N6-octanoyl-L-lysine + Acyl-carrier protein (R12428, EC 2.3.1.181). Catalysed by lipoyl(octanoyl) transferase 2: BAUCODRAFT_56026.
(2) [Glycine cleavage system H]-N6-octanoyl-L-lysine <=> Dihydrolipoylprotein. [Glycine cleavage system H]-N6-octanoyl-L-lysine + [Fe-S] cluster scaffold protein carrying a [4Fe-4S]2+ cluster + 2 S-Adenosyl-L-methionine + 2 Reduced [2Fe-2S] ferredoxin + 8 H+ <=> Dihydrolipoylprotein + [Fe-S] cluster scaffold protein + 2 Hydrogen sulfide + 4 Fe2+ + 2 L-Methionine + 2 5'-Deoxyadenosine + 2 Oxidized [2Fe-2S] ferredoxin (R12424, EC 2.8.1.8). Catalysed by lipoyl synthase: BAUCODRAFT_32612.

[beta-Oxidation (module M00087, partly present)]
(1) Palmitoyl-CoA <=> trans-Hexadec-2-enoyl-CoA. Palmitoyl-CoA + FAD <=> trans-Hexadec-2-enoyl-CoA + FADH2 (R01279, EC 1.3.3.6, 1.3.8.7). Catalysed by acyl-CoA oxidase: BAUCODRAFT_433376, BAUCODRAFT_554654; acyl-CoA dehydrogenase: BAUCODRAFT_118241, BAUCODRAFT_32934.
(2) trans-Hexadec-2-enoyl-CoA <=> (S)-3-Hydroxyhexadecanoyl-CoA. (S)-3-Hydroxyhexadecanoyl-CoA <=> trans-Hexadec-2-enoyl-CoA + H2O (R04738, EC 4.2.1.17). Catalysed by enoyl-CoA hydratase: BAUCODRAFT_114991.
(3) (S)-3-Hydroxyhexadecanoyl-CoA <=> 3-Oxopalmitoyl-CoA. Reaction R04737.
(4) 3-Oxopalmitoyl-CoA <=> Tetradecanoyl-CoA + Acetyl-CoA. Tetradecanoyl-CoA + Acetyl-CoA <=> CoA + 3-Oxopalmitoyl-CoA (R03991, EC 2.3.1.16). Catalysed by acetyl-CoA acyltransferase 1: BAUCODRAFT_146808, BAUCODRAFT_156666, BAUCODRAFT_262728.
(5) Tetradecanoyl-CoA <=> trans-Tetradec-2-enoyl-CoA. Tetradecanoyl-CoA + FAD <=> trans-Tetradec-2-enoyl-CoA + FADH2 (R03990, EC 1.3.3.6, 1.3.8.7). Catalysed by acyl-CoA oxidase: BAUCODRAFT_433376, BAUCODRAFT_554654; acyl-CoA dehydrogenase: BAUCODRAFT_118241, BAUCODRAFT_32934.
(6) trans-Tetradec-2-enoyl-CoA <=> (S)-3-Hydroxytetradecanoyl-CoA. (S)-3-Hydroxytetradecanoyl-CoA <=> trans-Tetradec-2-enoyl-CoA + H2O (R04740, EC 4.2.1.17). Catalysed by enoyl-CoA hydratase: BAUCODRAFT_114991.
(7) (S)-3-Hydroxytetradecanoyl-CoA <=> 3-Oxotetradecanoyl-CoA. Reaction R04739.
(8) 3-Oxotetradecanoyl-CoA <=> Lauroyl-CoA + Acetyl-CoA. Lauroyl-CoA + Acetyl-CoA <=> CoA + 3-Oxotetradecanoyl-CoA (R03858, EC 2.3.1.16). Catalysed by acetyl-CoA acyltransferase 1: BAUCODRAFT_146808, BAUCODRAFT_156666, BAUCODRAFT_262728.
(9) Lauroyl-CoA <=> 2-trans-Dodecenoyl-CoA. Lauroyl-CoA + FAD <=> 2-trans-Dodecenoyl-CoA + FADH2 (R03857, EC 1.3.3.6, 1.3.8.7). Catalysed by acyl-CoA oxidase: BAUCODRAFT_433376, BAUCODRAFT_554654; acyl-CoA dehydrogenase: BAUCODRAFT_118241, BAUCODRAFT_32934.
(10) 2-trans-Dodecenoyl-CoA <=> (S)-3-Hydroxydodecanoyl-CoA. (S)-3-Hydroxydodecanoyl-CoA <=> 2-trans-Dodecenoyl-CoA + H2O (R04170, EC 4.2.1.17). Catalysed by enoyl-CoA hydratase: BAUCODRAFT_114991.
(11) (S)-3-Hydroxydodecanoyl-CoA <=> 3-Oxododecanoyl-CoA. Reaction R04741.
(12) 3-Oxododecanoyl-CoA <=> Decanoyl-CoA + Acetyl-CoA. Decanoyl-CoA + Acetyl-CoA <=> CoA + 3-Oxododecanoyl-CoA (R04742, EC 2.3.1.16). Catalysed by acetyl-CoA acyltransferase 1: BAUCODRAFT_146808, BAUCODRAFT_156666, BAUCODRAFT_262728.
(13) Decanoyl-CoA <=> trans-Dec-2-enoyl-CoA. Decanoyl-CoA + FAD <=> trans-Dec-2-enoyl-CoA + FADH2 (R04754, EC 1.3.3.6, 1.3.8.7). Catalysed by acyl-CoA oxidase: BAUCODRAFT_433376, BAUCODRAFT_554654; acyl-CoA dehydrogenase: BAUCODRAFT_118241, BAUCODRAFT_32934.
(14) trans-Dec-2-enoyl-CoA <=> (S)-Hydroxydecanoyl-CoA. (S)-Hydroxydecanoyl-CoA <=> trans-Dec-2-enoyl-CoA + H2O (R04744, EC 4.2.1.17). Catalysed by enoyl-CoA hydratase: BAUCODRAFT_114991.
(15) (S)-Hydroxydecanoyl-CoA <=> 3-Oxodecanoyl-CoA. Reaction R04743.
(16) 3-Oxodecanoyl-CoA <=> Octanoyl-CoA + Acetyl-CoA. Octanoyl-CoA + Acetyl-CoA <=> CoA + 3-Oxodecanoyl-CoA (R03778, EC 2.3.1.16). Catalysed by acetyl-CoA acyltransferase 1: BAUCODRAFT_146808, BAUCODRAFT_156666, BAUCODRAFT_262728.
(17) Octanoyl-CoA <=> trans-Oct-2-enoyl-CoA. Octanoyl-CoA + FAD <=> trans-Oct-2-enoyl-CoA + FADH2 (R03777, EC 1.3.3.6, 1.3.8.7). Catalysed by acyl-CoA oxidase: BAUCODRAFT_433376, BAUCODRAFT_554654; acyl-CoA dehydrogenase: BAUCODRAFT_118241, BAUCODRAFT_32934.
(18) trans-Oct-2-enoyl-CoA <=> (S)-3-Hydroxyoctanoyl-CoA. (S)-3-Hydroxyoctanoyl-CoA <=> trans-Oct-2-enoyl-CoA + H2O (R04746, EC 4.2.1.17). Catalysed by enoyl-CoA hydratase: BAUCODRAFT_114991.
